A KEGG organism pathway
Organism: Helicobacter pylori PeCan4 (Prokaryotes > Bacteria > Campylobacterota > Helicobacter)
Projected from a reference pathway through KEGG orthologs, so not all of it need apply to this organism.

[Reactions]
* Phenol => 4-Hydroxybenzoate. 4-Hydroxybenzoate <=> Phenol + CO2 (R01238, EC 4.1.1.61). Catalysed by flavin prenyltransferase: HPPC_07235.
* Benzamide => Benzoate. Benzamide + H2O <=> Benzoate + Ammonia (R05590, EC 3.5.1.4). Catalysed by amidase: amiE (HPPC_01490).

Name of this pathway: Aminobenzoate degradation - Helicobacter pylori PeCan4
KEGG pathway hpc00627
Class: Metabolism > Xenobiotics biodegradation and metabolism
